Isoquinoline alkaloid biosynthesis in Pyrococcus horikoshii (strain ATCC 700860 / DSM 12428 / JCM 9974 / NBRC 100139 / OT-3)
Subsystem of Path2Models BMID000000141033, a genome-scale metabolic model of Pyrococcus horikoshii (strain ATCC 700860 / DSM 12428 / JCM 9974 / NBRC 100139 / OT-3). It holds 5 reactions and 5 genes.
The model assigns no subsystems; reactions are grouped by the KEGG pathway of their KEGG reaction, so a group may be only a fragment of its pathway. Arrows are two-way because the pipeline did not curate directions.

reaction | equation | compartment | EC | gene rule | PMID
MNXR159_i: 3,4-Dihydroxy-L-phenylalanine carboxy-lyase | H(+) + L-dopa zwitterion <=> CO(2) + dopamine | intracellular | 4.1.1.25, 4.1.1.28 | mfnA [PH0937] | -
MNXR5171_i: L-tyrosine carboxy-lyase (tyramine-forming) | H(+) + L-tyrosine zwitterion <=> CO(2) + tyramine | intracellular | 4.1.1.25, 4.1.1.28 | mfnA [PH0937] or MetaCyc_GJWR_931_MONOMER | -
MNXR32524_i: L-tyrosine:2-oxoglutarate aminotransferase | 2-oxoglutarate + L-tyrosine zwitterion <=> 3-(4-hydroxyphenyl)pyruvate + L-glutamate | intracellular | 2.6.1.1, 2.6.1.5, 2.6.1.57, 2.6.1.9 | PH_RS03615 [PH0771] or PH_RS01690 [PH0377] | -
MNXR14134_i: L-Tyrosine:oxygen oxidoreductase (deaminating) | H(+) + H2O + dioxygen + L-tyrosine zwitterion <=> H(+) + NH4(+) + 3-(4-hydroxyphenyl)pyruvate + hydrogen peroxide | intracellular | 1.4.3.2 | PH_RS01690 [PH0377] or PH_RS03615 [PH0771] | -
MNXR59501_i: morphine:NAD(P)+ 6-oxidoreductase | H(+) + Morphinone + NADPH <=> morphine(1+) + NADP(+) | intracellular | 1.1.1.218 | MetaCyc_GJWR_34_MONOMER | -

Genes: mfnA, PH_RS03615, PH_RS01690, MetaCyc_GJWR_931_MONOMER, MetaCyc_GJWR_34_MONOMER